Path2Models BMID000000140828: Chlorocyclohexane and chlorobenzene degradation
Organism: Erwinia amylovora (strain CFBP1430)
6 reactions and 2 genes.
The model assigns no subsystems; reactions are grouped by the KEGG pathway of their KEGG reaction, so a group may be only a fragment of its pathway. Arrows are two-way because the pipeline did not curate directions.

1. 4-carboxymethylenebut-2-en-4-olide lactonohydrolase (MNXR60298_i), EC 3.1.1.45
   H2O + trans-dienelactone <=> H(+) + maleylacetate  (intracellular)
   Genes: EAMY_0209 or MetaCyc_GCM3_221_MONOMER

2. 4-Carboxymethylenebut-2-en-4-olide lactonohydrolase (MNXR10798_i), EC 3.1.1.45
   H2O + 4-carboxylatomethylenebut-2-en-4-olide <=> H(+) + maleylacetate  (intracellular)
   Genes: EAMY_0209 or MetaCyc_GCM3_221_MONOMER

3. 4-carboxymethylenebut-2-en-4-olide lactonohydrolase (MNXR60296_i), EC 3.1.1.45
   H2O + 2,5-dichloro-trans-dienelactone <=> H(+) + 2,5-dichloro-4-oxohex-2-enedioate(2-)  (intracellular)
   Genes: EAMY_0209

4. R05511 (MNXR16163_i), EC 3.1.1.45
   H2O + cis-2-chloro-4-carboxylatomethylenebut-2-en-1,4-olide <=> H(+) + 2-chloromaleylacetate  (intracellular)
   Genes: EAMY_0209

5. Protoanemonin lactonohydrolase (MNXR41907_i), EC 3.1.1.45
   H2O + protoanemonin <=> H(+) + cis-Acetylacrylate  (intracellular)
   Genes: EAMY_0209

6. 2,3,5-trichlorodienelactone lactonohydrolase (MNXR61046_i), EC 3.1.1.45
   H2O + 2,3,5-Trichlorodienelactone <=> H(+) + 2,3,5-trichloromaleylacetic acid  (intracellular)
   Genes: EAMY_0209